Aminoacyl-tRNA biosynthesis in Desulfovibrio vulgaris (strain RCH1)
Subsystem of Path2Models BMID000000142578, a genome-scale metabolic model of Desulfovibrio vulgaris (strain RCH1). It holds 25 reactions and 29 genes.
The model assigns no subsystems; reactions are grouped by the KEGG pathway of their KEGG reaction, so a group may be only a fragment of its pathway. Arrows are two-way because the pipeline did not curate directions.

1. selenophosphate:L-seryl-tRNASec selenium transferase (MNXR55909_i), EC 2.9.1.1
   H(+) + phosphate + L-selenocysteinyl-tRNA(Sec) <=> selenophosphate + L-seryl-tRNA(Sec)  (intracellular)
   Genes: Deval_2663

2. L-serine:tRNASec ligase (AMP-forming) (MNXR60695_i), EC 6.1.1.11
   H(+) + ATP + L-serine + tRNA(Sec) <=> diphosphate(3-) + AMP + L-seryl-tRNA(Sec)  (intracellular)
   Genes: Deval_0210

3. L-glutamate:tRNA(Glu) ligase (AMP-forming) (MNXR48752_i), EC 6.1.1.17, 6.1.1.24
   ATP + L-glutamate + tRNA(Glu) <=> diphosphate(3-) + AMP + L-glutamyl-tRNA(Glu)  (intracellular)
   Genes: Deval_1601 or Deval_2353

4. Glu-tRNA(Gln):L-glutamine amido-ligase(ADP-forming) (MNXR59559_i), EC 6.3.5.7
   H2O + ATP + L-glutamine zwitterion + L-glutamyl-tRNA(Glu) <=> 2 H(+) + ADP + L-glutamate + Gln-tRNA(Gln) + phosphate  (intracellular)
   Genes: Deval_0742 or Deval_0743 or Deval_1422

5. L-Glutamine:tRNA(Gln) ligase (AMP-forming) (MNXR35885_i), EC 6.1.1.18
   H(+) + diphosphate(3-) + AMP + Gln-tRNA(Gln) <=> ATP + L-glutamine zwitterion + tRNA(Gln)  (intracellular)
   Genes: Deval_2726

6. Asp-tRNA(Asn):L-glutamine amido-ligase (ADP-forming) (MNXR36000_i), EC 6.3.5.6
   H2O + ATP + L-glutamine zwitterion + L-aspartyl-tRNA(Asn) <=> 2 H(+) + ADP + L-glutamate + Asn-tRNA(Asn) + phosphate  (intracellular)
   Genes: Deval_0742 or Deval_0743 or Deval_1422

7. L-Asparagine:tRNA(Asn) ligase (AMP-forming) (MNXR48605_i), EC 6.1.1.22
   H(+) + diphosphate(3-) + AMP + Asn-tRNA(Asn) <=> L-asparagine zwitterion + ATP + tRNA(Asn)  (intracellular)
   Genes: Deval_0039

8. L-Isoleucine:tRNA(Ile) ligase (AMP-forming) (MNXR48610_i), EC 6.1.1.5
   H(+) + diphosphate(3-) + AMP + L-isoleucyl-tRNA(Ile) <=> L-isoleucine zwitterion + ATP + tRNA(Ile)  (intracellular)
   Genes: Deval_1383

9. L-Histidine:tRNA(His) ligase (AMP-forming) (MNXR48609_i), EC 6.1.1.21
   H(+) + diphosphate(3-) + AMP + L-histidyl-tRNA(His) <=> L-histidine zwitterion + ATP + tRNA(His)  (intracellular)
   Genes: Deval_0011

10. L-Phenylalanine:tRNA(Ala) ligase (AMP-forming) (MNXR48614_i), EC 6.1.1.20
   H(+) + diphosphate(3-) + AMP + L-phenylalanyl-tRNA(Phe) <=> ATP + tRNA(Phe) + L-phenylalanine  (intracellular)
   Genes: Deval_2337 or Deval_2338

11. L-Arginine:tRNA(Arg) ligase (AMP-forming) (MNXR48603_i), EC 6.1.1.19
   2 H(+) + diphosphate(3-) + AMP + Arg-tRNA(Arg) <=> ATP + L-argininium(1+) + tRNA(Arg)  (intracellular)
   Genes: Deval_1150

12. L-Cysteine:tRNA(Cys) ligase (AMP-forming) (MNXR55176_i), EC 6.1.1.16
   H(+) + ATP + L-cysteine zwitterion + tRNA(Cys) <=> diphosphate(3-) + AMP + L-cysteinyl-tRNA(Cys)  (intracellular)
   Genes: Deval_1714

13. glycine:tRNA(Gly) ligase (AMP-forming) (MNXR48608_i), EC 6.1.1.14
   H(+) + diphosphate(3-) + AMP + glycyl-tRNA(Gly) <=> glycine + ATP + tRNA(Gly)  (intracellular)
   Genes: Deval_1408 or Deval_1409

14. L-Aspartate:tRNA(Asp) ligase (AMP-forming) (MNXR55086_i), EC 6.1.1.12, 6.1.1.23
   ATP + L-aspartate(1-) + tRNA(Asp) <=> diphosphate(3-) + AMP + L-aspartyl-tRNA(Asn)  (intracellular)
   Genes: Deval_0010

15. L-Serine:tRNA(Ser) ligase (AMP-forming) (MNXR48615_i), EC 6.1.1.11
   H(+) + diphosphate(3-) + AMP + L-seryl-tRNA(Ser) <=> ATP + L-serine + tRNA(Ser)  (intracellular)
   Genes: Deval_0210

16. L-Methionine:tRNAMet ligase (AMP-forming) (MNXR48613_i), EC 6.1.1.10
   H(+) + diphosphate(3-) + AMP + Met-tRNA(Met) <=> ATP + L-methionine zwitterion + tRNA(Met)  (intracellular)
   Genes: Deval_1909

17. L-Valine:tRNAVal ligase (AMP-forming) (MNXR50045_i), EC 6.1.1.9
   H(+) + diphosphate(3-) + AMP + L-valyl-tRNA(Val) <=> L-valine zwitterion + ATP + tRNA(Val)  (intracellular)
   Genes: Deval_0673

18. L-Alanine:tRNA(Ala) ligase (AMP-forming) (MNXR39686_i), EC 6.1.1.7
   H(+) + diphosphate(3-) + AMP + Ala-tRNA(Ala) <=> ATP + L-alanine zwitterion + tRNA(Ala)  (intracellular)
   Genes: Deval_1006

19. L-Lysine:tRNALys ligase (AMP-forming) (MNXR55679_i), EC 6.1.1.6
   H(+) + ATP + L-lysinium(1+) + MNXM95609 <=> diphosphate(3-) + AMP + L-lysyl-tRNA(Lys)  (intracellular)
   Genes: Deval_2199

20. L-Leucine:tRNA(Leu) ligase (AMP-forming) (MNXR48611_i), EC 6.1.1.4
   H(+) + diphosphate(3-) + AMP + Leu-tRNA(Leu) <=> L-leucine zwitterion + ATP + tRNA(Leu)  (intracellular)
   Genes: Deval_1104

21. L-Threonine:tRNA(Thr) ligase (AMP-forming) (MNXR48616_i), EC 6.1.1.3
   H(+) + diphosphate(3-) + AMP + L-threonyl-tRNA(Thr) <=> L-threonine zwitterion + ATP + tRNA(Thr)  (intracellular)
   Genes: Deval_2342

22. L-Tryptophan -tRNA(Trp) ligase (AMP-forming) (MNXR48617_i), EC 6.1.1.2
   H(+) + diphosphate(3-) + AMP + L-tryptophyl-tRNA(Trp) <=> ATP + tRNA(Trp) + L-tryptophan zwitterion  (intracellular)
   Genes: Deval_0167

23. L-Tyrosine:tRNA(Tyr) ligase (AMP-forming) (MNXR39679_i), EC 6.1.1.1
   H(+) + diphosphate(3-) + AMP + L-tyrosyl-tRNA(Tyr) <=> ATP + L-tyrosine zwitterion + tRNA(Tyr)  (intracellular)
   Genes: Deval_0881

24. L-proline:tRNA(Pro) ligase (AMP-forming) (MNXR39691_i), EC 6.1.1.15
   H(+) + diphosphate(3-) + AMP + L-prolyl-tRNA(Pro) <=> L-proline + ATP + tRNA(Pro)  (intracellular)
   Genes: Deval_1240

25. 10-Formyltetrahydrofolate:L-methionyl-tRNA N-formyltransferase (MNXR55425_i), EC 2.1.2.9
   (6S)-5,6,7,8-tetrahydrofolate + N-formylmethionyl-tRNA(fMet) <=> 10-formyltetrahydrofolate(2-) + Met-tRNA(Met)  (intracellular)
   Genes: Deval_0008 or Deval_2771